AGORA2 Streptococcus agalactiae CCUG 44050: Vitamin B12 metabolism
Organism: Streptococcus agalactiae CCUG 44050
12 reactions and 3 genes.

reaction | equation | compartment | EC | gene rule | PMID
Cobinamide adenyltransferase | ATP + Cobinamide + proton <=> Adenosyl cobinamide + triphosphate(5-) | cytosol | 2.5.1.17 | - | -
Adenosyl cobinamide kinase | Adenosyl cobinamide + ATP => Adenosyl cobinamide phosphate + ADP + proton | cytosol | 2.7.1.156 | - | -
Adenosyl cobinamide phosphate guanyltransferase | Adenosyl cobinamide phosphate + GTP + proton => Adenosine-GDP-cobinamide + Diphosphate | cytosol | 2.7.1.156 | - | -
Adenosylcobalamin 5-phosphate synthase | Adenosine-GDP-cobinamide + N1-(alpha-D-ribosyl)-5,6-dimethylbenzimidazole => Adenosylcobalamin + GMP + proton | cytosol | 3.1.3.73 | - | -
precorrin-8X methylmutase | cobalt-precorrin 8 <=> Cobyrinate | cytosol | 5.4.1.2 | WP_000222543.1 or QOR44_RS02715 or SAG0068_RS120135 | -
Oxygen Independent coproporphyrinogen-III oxidase | 2 S-Adenosyl-L-methionine + Coproporphyrinogen III => 2 Carbon dioxide + 2 5-Deoxyadenosine + 2 L-methionine + Protoporphyrinogen IX | cytosol | 1.3.99.22 | - | -
protoporphyrinogen oxidase (anaerobic) | 3 Fumarate + Protoporphyrinogen IX => Protoporphyrin + 3 Succinate | cytosol | 1.3.3.4 | - | -
precorrin-8X methylmutase | proton + Precorrin 8 => Hydrogenobyrinate | cytosol | 5.4.1.2 | WP_000222543.1 or QOR44_RS02715 or SAG0068_RS120135 | -
alpha-ribazole 5-phosphate phosphatase | N1-(5-Phospho-alpha-D-ribosyl)-5,6-dimethylbenzimidazole + Water => hydrogenphosphate + N1-(alpha-D-ribosyl)-5,6-dimethylbenzimidazole | cytosol | 3.1.3.- | - | -
uroporphyrinogen methyltransferase | 2 S-Adenosyl-L-methionine + Uroporphyrinogen III => 2 S-Adenosyl-L-homocysteine + dihydrosirohydrochlorin + proton | cytosol | 2.1.1.107 | - | -
sirohydrochlorin dehydrogenase (NAD) | dihydrosirohydrochlorin + Nicotinamide adenine dinucleotide => proton + Nicotinamide adenine dinucleotide - reduced + sirohydrochlorin | cytosol | 1.3.1.76, 2.1.1.107 | - | -
sirohydrochlorin ferrochelatase | Fe2+ + sirohydrochlorin => 3 proton + Siroheme | cytosol | 2.1.1.107, 1.3.1.76, 4.99.1.4 | - | -

Genes: WP_000222543.1, QOR44_RS02715, SAG0068_RS120135